One subsystem of SRR9275463.asm1 (Gibbons-Lab/2021_microbiome_course_data), a genome-scale metabolic model of an organism or community that the file does not name: 5 reactions and 5 genes.
The model file names no subsystems; reactions are grouped by the subsystem or pathway that their identifiers have in BiGG, VMH, KEGG or MetaCyc, so a group may be only a fragment of its pathway.

reaction | equation | compartment | EC | gene rule | PMID
Aldehyde dehydrogenase  formaldehyde  NAD | Formaldehyde + H2O + NAD+ => Formate + 2 H+ + NADH | cytosol | 1.2.1.46 | k141_42_110 or k141_42_145 or k141_54_190 | -
FORMCOAL | ATP + CoA + Formate <=> AMP + Formyl-CoA(4-) + Diphosphate | cytosol | - | - | -
Formyl coa hydrolase | Formyl-CoA(4-) + H2O => CoA + Formate + H+ | cytosol | 3.1.2.10 | k141_71_39 | -
CMCBTFL | Carboxymycobactin T (R=8 carbon, final carbon is carboxyl group) [cytosol] + Iron (Fe3+) [extracellular space] => Iron(III) chelated carboxymycobactin T (R=8 carbon, final carbon is carboxyl group) [cytosol] | several | - | k141_72_29 | -
CMCBTFU | Iron(III) chelated carboxymycobactin T (R=8 carbon, final carbon is carboxyl group) => Carboxymycobactin T (R=8 carbon, final carbon is carboxyl group) + Iron (Fe3+) + H+ | cytosol | - | k141_72_29 | -

Genes: k141_42_110, k141_42_145, k141_54_190, k141_72_29, k141_71_39

Subsystem: Redox Metabolism